Transport, Outer Membrane in an organism or community that the file does not name
Subsystem of iEco1288_CFT073 (cslavenc/allofbiologyateth), a genome-scale metabolic model of an organism or community that the file does not name. It holds 38 reactions and 24 genes.

- 1,4-alpha-D-glucan [extracellular] → 1,4-alpha-D-glucan [periplasm]. 1,4-alpha-D-glucan transport via diffusion (extracellular to periplasm) irreversible, encoded by c5006.
- N-Acetylneuraminate [extracellular] ⇌ N-Acetylneuraminate [periplasm]. N-acetylneuraminate transport via diffusion (extracellular to periplasm), encoded by (c5389) or (c1071) or (c2758).
- Adenosine [extracellular] ⇌ Adenosine [periplasm]. adenosine transport via diffusion (extracellular to periplasm), encoded by c0521.
- H+ [periplasm] + Adenosylcobalamin [extracellular] → Adenosylcobalamin [periplasm] + H+ [cytosol]. Adenosylcobalimin transport via ton system (extermal), encoded by c1717 and c3740 and c3741 and c4929.
- H+ [periplasm] + aerobactin minus Fe3 [periplasm] → H+ [cytosol] + aerobactin minus Fe3 [extracellular]. aerobactin secretion (to extracellular), encoded by NONE.
- H+ [periplasm] + Aerobactin [extracellular] → H+ [cytosol] + Aerobactin [periplasm]. aerobactin transport via ton system (extracellular), encoded by NONE.
- H+ [periplasm] + Cobinamide [extracellular] → H+ [cytosol] + Cobinamide [periplasm]. Cobinamide transport via ton system (extermal), encoded by c1717 and c3740 and c3741 and c4929.
- Cob(I)alamin [extracellular] + H+ [periplasm] → H+ [cytosol] + Cob(I)alamin [periplasm]. Cob(1)alamin transport via ton system (extermal), encoded by c1717 and c3740 and c3741 and c4929.
- coprogen [extracellular] + H+ [periplasm] → coprogen [periplasm] + H+ [cytosol]. Coprogen transport via ton system (extracellular), encoded by c1374 and c1717 and c3740 and c3741.
- Cu+ [cytosol] + H+ [extracellular] → H+ [cytosol] + Cu+ [extracellular]. copper transport out via proton antiport, encoded by c0658 and c0659 and c0660 and c0661.
- Deoxyadenosine [extracellular] ⇌ Deoxyadenosine [periplasm]. deoxyadenosine transport via diffusion (extracellular to periplasm), encoded by c0521.
- Deoxycytidine [extracellular] ⇌ Deoxycytidine [periplasm]. deoxycytidine transport via diffusion (extracellular to periplasm), encoded by c0521.
- Dodecanoate (n-C12:0) [extracellular] → Dodecanoate (n-C12:0) [periplasm]. Fatty acid (dodecanoate) transport via facilitated irreversible diffusion (extracellular to periplasm), encoded by c2889.
- Deoxyuridine [extracellular] ⇌ Deoxyuridine [periplasm]. deoxyuridine transport via diffusion (extracellular to periplasm), encoded by c0521.
- H+ [periplasm] + ferric 2,3-dihydroxybenzoylserine [extracellular] → H+ [cytosol] + ferric 2,3-dihydroxybenzoylserine [periplasm]. ferric 2,3-dihydroxybenzoylserine transport via ton system (extracellular), encoded by (c0890 and c1717 and c3740 and c3741) or (c1717 and c2690 and c3740 and c3741).
- Fe(III)hydroxamate [extracellular] + H+ [periplasm] → H+ [cytosol] + Fe(III)hydroxamate [periplasm]. Fe(III)hydroxamine transport via ton system (extracellular), encoded by c0185 and c1717 and c3740 and c3741.
- Ferrichrome [extracellular] + H+ [periplasm] → H+ [cytosol] + Ferrichrome [periplasm]. ferrichrome transport via ton system (extracellular), encoded by c0185 and c1717 and c3740 and c3741.
- Fe-enterobactin [extracellular] + H+ [periplasm] → H+ [cytosol] + Fe-enterobactin [periplasm]. Fe-enterobactin transport via ton system (extracellular), encoded by c0669 and c1717 and c3740 and c3741.
- ferroxamine [extracellular] + H+ [periplasm] → H+ [cytosol] + ferroxamine [periplasm]. ferroxamine transport via ton system (extracellular), encoded by c0185 and c1717 and c3740 and c3741.
- D-Glucose [extracellular] → D-Glucose [periplasm]. D-glucoseMaltotriose transport via diffusion (extracellular to periplasm) irreversible, encoded by c5006.
- Guanine [extracellular] ⇌ Guanine [periplasm]. Guanine transport via diffusion (extracellular to periplasm), encoded by c0521.
- H2O [extracellular] ⇌ H2O [periplasm]. H2O transport via diffusion (extracellular to periplasm), encoded by (c1822) or (c1071) or (c2758) or (c0388) or (c1791) or (c1093) or (spontaneous).
- Hexadecanoate (n-C16:0) [extracellular] → Hexadecanoate (n-C16:0) [periplasm]. Hexadecanoate transport via facilitated irreversible diffusion (extracellular to periplasm), encoded by c2889.
- Hexadecenoate (n-C16:1) [extracellular] → Hexadecenoate (n-C16:1) [periplasm]. Hexadecenoate transport via facilitated irreversible diffusion (extracellular to periplasm), encoded by c2889.
- Inosine [extracellular] ⇌ Inosine [periplasm]. inosine transport via diffusion (extracellular to periplasm), encoded by c0521.
- KDO(2)-lipid IV(A) [periplasm] → KDO(2)-lipid IV(A) [extracellular]. KDO(2)-lipid IV A transport via vector (periplasm to extracellular), encoded by NONE.
- Maltohexaose [extracellular] → Maltohexaose [periplasm]. maltohexaose transport via diffusion (extracellular to periplasm) irreversible, encoded by c5006.
- Maltopentaose [extracellular] → Maltopentaose [periplasm]. maltopentaoseMaltotriose transport via diffusion (extracellular to periplasm) irreversible, encoded by c5006.
- Maltose [extracellular] → Maltose [periplasm]. maltoseMaltotriose transport via diffusion (extracellular to periplasm) irreversible, encoded by c5006.
- Maltotriose [extracellular] → Maltotriose [periplasm]. Maltotriose transport via diffusion (extracellular to periplasm) irreversible, encoded by c5006.
- Maltotetraose [extracellular] → Maltotetraose [periplasm]. maltotetraoseMaltotriose transport via diffusion (extracellular to periplasm) irreversible, encoded by c5006.
- myo-Inositol hexakisphosphate [extracellular] → myo-Inositol hexakisphosphate [periplasm]. myo-inositol phosphate transport via diffusion (extracellular to periplasm), encoded by NONE.
- octadecanoate (n-C18:0) [extracellular] → octadecanoate (n-C18:0) [periplasm]. Octadecanoate transport via facilitated irreversible diffusion (extracellular to periplasm), encoded by c2889.
- octadecenoate (n-C18:1) [extracellular] → octadecenoate (n-C18:1) [periplasm]. Octadecenoate (n-C18:1) transport via facilitated irreversible diffusion (extracellular to periplasm), encoded by c2889.
- Protoheme [periplasm] → Protoheme [extracellular]. protoheme transport irreversible out via diffusion (periplasm to extracellular), encoded by NONE.
- tetradecanoate (n-C14:0) [extracellular] → tetradecanoate (n-C14:0) [periplasm]. Tetradecanoate transport via facilitated irreversible diffusion (extracellular to periplasm), encoded by c2889.
- tetradecenoate (n-C14:1) [extracellular] → tetradecenoate (n-C14:1) [periplasm]. Tetradecenoate transport via facilitated irreversible diffusion (extracellular to periplasm), encoded by c2889.
- Uridine [extracellular] ⇌ Uridine [periplasm]. uridine transport via diffusion (extracellular to periplasm), encoded by c0521.

Genes: c5006, c5389, c1071, c2758, c0521, c1717, c3740, c3741, c4929, NONE, c1374, c0658, c0659, c0660, c0661, c2889, c0890, c2690, c0185, c0669, c1822, c0388, c1791, c1093